Cardiolipin Biosynthesis CL(i-14:0/18:2(9Z,11Z)/20:0/i-24:0) (PW244028)

Organism: Homo sapiens
Category: Metabolic

Summary:
Cardiolipin (CL) is an important component of the inner mitochondrial membrane where it constitutes about 20% of the total lipid composition. It is essential for the optimal function of numerous enzymes that are involved in mitochondrial energy metabolism (Wikipedia). Cardiolipin biosynthesis occurs mainly in the mitochondria, but there also exists an alternative synthesis route for CDP-diacylglycerol that takes place in the endoplasmic reticulum. This second route may supplement this pathway. All membrane-localized enzymes are coloured dark green in the image. First, dihydroxyacetone phosphate (or glycerone phosphate) from glycolysis is used by the cytosolic enzyme glycerol-3-phosphate dehydrogenase [NAD(+)] to synthesize sn-glycerol 3-phosphate. Second, the mitochondrial outer membrane enzyme glycerol-3-phosphate acyltransferase esterifies an acyl-group to the sn-1 position of sn-glycerol 3-phosphate to form 1-acyl-sn-glycerol 3-phosphate (lysophosphatidic acid or LPA). Third, the enzyme 1-acyl-sn-glycerol-3-phosphate acyltransferase converts LPA into phosphatidic acid (PA or 1,2-diacyl-sn-glycerol 3-phosphate) by esterifying an acyl-group to the sn-2 position of the glycerol backbone. PA is then transferred to the inner mitochondrial membrane to continue cardiolipin synthesis. Fourth, magnesium-dependent phosphatidate cytidylyltransferase catalyzes the conversion of PA into CDP-diacylglycerol. Fifth, CDP-diacylglycerol--glycerol-3-phosphate 3-phosphatidyltransferase synthesizes phosphatidylglycerophosphate (PGP). Sixth, phosphatidylglycerophosphatase and protein-tyrosine phosphatase dephosphorylates PGP to form phosphatidylglycerol (PG). Last, cardiolipin synthase catalyzes the synthesis of cardiolipin by transferring a phosphatidyl group from a second CDP-diacylglycerol to PG. It requires a divalent metal cation cofactor.

Proteins:
Glycerol-3-phosphate dehydrogenase [NAD(+)], cytoplasmic (GPD1, P21695); 1-Acyl-sn-glycerol-3-phosphate acyltransferase epsilon (AGPAT5, Q9NUQ2); Phosphatidate cytidylyltransferase 2 (CDS2, O95674); CDP-diacylglycerol--glycerol-3-phosphate 3-phosphatidyltransferase, mitochondrial (PGS1, Q32NB8); Phosphatidylglycerophosphatase and protein-tyrosine phosphatase 1 (PTPMT1, Q8WUK0); Cardiolipin synthase (CRLS1, Q9UJA2); Glycerol-3-phosphate acyltransferase

Genes in the diagram:
GPAM

Metabolites:
(9Z,11Z)-Octadecadienoyl-CoA; CDP-DG(i-14:0/18:2(9Z,11Z)); Coenzyme A; Cytidine monophosphate; Cytidine triphosphate; Dihydroxyacetone phosphate; Glycerol 3-phosphate; Hydrogen Ion; Isotetradecanoyl-CoA; LysoPA(i-14:0/0:0); NAD; NADH; PG(16:0/16:0); Phosphate; Pyrophosphate; Water

Reactions among these elements:
1. Dihydroxyacetone phosphate + NADH => Glycerol 3-phosphate + NAD; catalyst: Glycerol-3-phosphate dehydrogenase [NAD(+)], cytoplasmic (GPD1)
2. Isotetradecanoyl-CoA + Glycerol 3-phosphate => Coenzyme A + LysoPA(i-14:0/0:0); catalyst: Glycerol-3-phosphate acyltransferase (GPAM)

References:
PMID 16678169, PMID 21173190, PMID 22409430, PMID 18238778